# Cardiolipin Biosynthesis CL(8:0/15:0/22:0/a-25:0) (SMP0231785)

Organism: Homo sapiens
Category: Metabolite Pathway / Metabolic

## Description
Cardiolipin (CL) is an important component of the inner mitochondrial membrane where it constitutes about 20% of the total lipid composition. It is essential for the optimal function of numerous enzymes that are involved in mitochondrial energy metabolism (Wikipedia). Cardiolipin biosynthesis occurs mainly in the mitochondria, but there also exists an alternative synthesis route for CDP-diacylglycerol that takes place in the endoplasmic reticulum. This second route may supplement this pathway. All membrane-localized enzymes are coloured dark green in the image. First, dihydroxyacetone phosphate (or glycerone phosphate) from glycolysis is used by the cytosolic enzyme glycerol-3-phosphate dehydrogenase [NAD(+)] to synthesize sn-glycerol 3-phosphate. Second, the mitochondrial outer membrane enzyme glycerol-3-phosphate acyltransferase esterifies an acyl-group to the sn-1 position of sn-glycerol 3-phosphate to form 1-acyl-sn-glycerol 3-phosphate (lysophosphatidic acid or LPA). Third, the enzyme 1-acyl-sn-glycerol-3-phosphate acyltransferase converts LPA into phosphatidic acid (PA or 1,2-diacyl-sn-glycerol 3-phosphate) by esterifying an acyl-group to the sn-2 position of the glycerol backbone. PA is then transferred to the inner mitochondrial membrane to continue cardiolipin synthesis. Fourth, magnesium-dependent phosphatidate cytidylyltransferase catalyzes the conversion of PA into CDP-diacylglycerol. Fifth, CDP-diacylglycerol--glycerol-3-phosphate 3-phosphatidyltransferase synthesizes phosphatidylglycerophosphate (PGP). Sixth, phosphatidylglycerophosphatase and protein-tyrosine phosphatase dephosphorylates PGP to form phosphatidylglycerol (PG). Last, cardiolipin synthase catalyzes the synthesis of cardiolipin by transferring a phosphatidyl group from a second CDP-diacylglycerol to PG. It requires a divalent metal cation cofactor.

## Proteins
Glycerol-3-phosphate dehydrogenase [NAD(+)], cytoplasmic (GPD1, P21695); 1-Acyl-sn-glycerol-3-phosphate acyltransferase epsilon (AGPAT5, Q9NUQ2); Phosphatidate cytidylyltransferase 2 (CDS2, O95674); CDP-diacylglycerol--glycerol-3-phosphate 3-phosphatidyltransferase, mitochondrial (PGS1, Q32NB8); Phosphatidylglycerophosphatase and protein-tyrosine phosphatase 1 (PTPMT1, Q8WUK0); Cardiolipin synthase (CRLS1, Q9UJA2); Glycerol-3-phosphate acyltransferase

## Genes in the diagram
GPAM

## Metabolites
Coenzyme A; Cytidine monophosphate; Cytidine triphosphate; Dihydroxyacetone phosphate; Glycerol 3-phosphate; Hydrogen Ion; LysoPA(8:0/0:0); NAD; NADH; Octanoyl-CoA; PA(8:0/15:0); Pentadecanoyl-CoA; PG(16:0/16:0); Phosphate; Pyrophosphate; Water

## Reactions among these elements
1. Dihydroxyacetone phosphate + NADH => Glycerol 3-phosphate + NAD; catalyst: Glycerol-3-phosphate dehydrogenase [NAD(+)], cytoplasmic (GPD1)
2. Octanoyl-CoA + Glycerol 3-phosphate => Coenzyme A + LysoPA(8:0/0:0); catalyst: Glycerol-3-phosphate acyltransferase (GPAM)
3. LysoPA(8:0/0:0) + Pentadecanoyl-CoA => Coenzyme A + PA(8:0/15:0); catalyst: 1-Acyl-sn-glycerol-3-phosphate acyltransferase epsilon

## References
PMID 16678169, PMID 21173190, PMID 22409430, PMID 16460752, PMID 24549054, PMID 7772607, PMID 14702039, PMID 17974005